One subsystem of Results_151012_ethanol_0.25_iMM904_NADcorrected_1127_FTHFLm (tlawrence3/Tasmanian-Devil), a genome-scale metabolic model of Saccharomyces cerevisiae S288C: 7 reactions.
The model file names no subsystems; reactions are grouped by the subsystem or pathway that their identifiers have in BiGG, VMH, KEGG or MetaCyc, so a group may be only a fragment of its pathway.

- CO2 [cytosol] <=> CO2 [vacuole]. CO2 vacuolar transport, no gene assigned.
- Glycogen [cytosol] => Glycogen [vacuole]. Glycogen vacuolar  transport  via autophagy, no gene assigned.
- D_Glucose [cytosol] <=> D_Glucose [vacuole]. Glucose transport  vacuolar, no gene assigned.
- H2O [cytosol] <=> H2O [vacuole]. H2O transport  vacuolar, no gene assigned.
- phosphatidylethanolamine yeast specific [cytosol] <=> phosphatidylethanolamine yeast specific [vacuole]. Phosphatidylethanolamine vacuolar transport  yeast specific, no gene assigned.
- phosphatidylserine yeast specific [cytosol] <=> phosphatidylserine yeast specific [vacuole]. Phosphatidylserine vacuolar transport  yeast specific, no gene assigned.
- H [cytosol] + Trehalose [cytosol] <=> H [vacuole] + Trehalose [vacuole]. Trehalose vacuolar transport via proton symport, no gene assigned.

Subsystem: Transport, Vacuolar